574093.3 (emmamglass/PATHGENN): Aminobenzoate degradation
Organism: Streptococcus pneumoniae AP200
7 reactions and 9 genes.
The model file names no subsystems; reactions are grouped by the subsystem or pathway that their identifiers have in BiGG, VMH, KEGG or MetaCyc, so a group may be only a fragment of its pathway.
The model names genes by KEGG entries, such as pstg:E8M01_18255. These are probably homologs, not this organism's own genes.

1. vanillin:NAD oxidoreductase, EC 1.2.1.67
   Vanillin + H2O + NAD <=> Vanillate + NADH + 2 H+  (cytosol)
   Genes: pstg:E8M01_18255

2. Acylamide aminohydrolase, EC 3.5.1.4
   Benzamide + H2O => Benzoate + NH3  (cytosol)
   Genes: vei:Veis_0353 or lagg:B0E33_10030 or fbt:D770_25305

3. Nitrobenzene 1,2-Dioxygenase, EC 1.14.-.-
   Nitrobenzol + O2 + 2 H+ <=> Nitrite + Catechol  (cytosol)
   Genes: pbm:CL52_14600

4. 4-Nitrophenylphosphatase, EC 3.1.3.1, 3.1.3.2, 3.1.3.41
   4-Nitrophenyl phosphate + H2O <=> PNP + Phosphate  (cytosol)
   Genes: hli:HLI_17305 or spd:SPD_1238

5. (S)-2-Hydroxy-2-Phenylacetate:Acceptor 2-Oxidoreductase, EC 1.1.99.31
   (S)-Mandelate + FMN <=> Benzoylformate + FMNH2  (cytosol)
   Genes: bhm:D558_0941

6. Benzoyl phosphate phosphohydrolase, EC 3.6.1.7
   Benzoyl phosphate + H2O => Phosphate + H+ + Benzoate  (cytosol)
   Genes: spr:spr1789

7. rxn03882, EC 6.4.1.-
   Phenylphosphate + H2O + CO2 => Phosphate + H+ + 4-Hydroxybenzoate  (cytosol)

Genes: pstg:E8M01_18255, vei:Veis_0353, lagg:B0E33_10030, fbt:D770_25305, pbm:CL52_14600, hli:HLI_17305, spd:SPD_1238, bhm:D558_0941, spr:spr1789